AGORA2 Escherichia coli 2872800: NAD metabolism
Organism: Escherichia coli 2872800
22 reactions and 29 genes.

1. L-aspartate oxidase (ASPO1), EC 1.4.3.16
   L-aspartate + H2O + O2 -> Hydrogen peroxide + Ammonium + Oxaloacetate  (cytosol)
   Genes: EC2872800_RS09430 or WP_024173301.1

2. L-aspartate oxidase (ASPO5), EC 1.4.3.16
   L-aspartate + Fumarate -> H+ + Iminoaspartate + Succinate  (cytosol)

3. quinolinate synthase (QULNS), EC 4.1.99.-
   Dihydroxyacetone phosphate + Iminoaspartate -> 2 H2O + phosphate + quinolinate(2-)  (cytosol)
   Genes: 1116034.3.977.peg

4. Nicotinate-Nucleotide Diphosphorylase (Carboxylating) (NNDPR), EC 2.4.2.19
   2 H+ + 5-Phospho-alpha-D-ribose 1-diphosphate + quinolinate(2-) -> CO2 + Nicotinate D-ribonucleotide + Diphosphate  (cytosol)
   Genes: 1116034.3.275.peg

5. Nicotinate-Nucleotide Adenylyltransferase (NNATr), EC 2.7.7.1, 2.7.7.18
   ATP + H+ + Nicotinate D-ribonucleotide -> Deamino-NAD+ + Diphosphate  (cytosol)
   Genes: 1116034.3.879_4.peg

6. NAD synthase (nh3) (NADS1), EC 6.3.1.5, 6.3.5.1
   ATP + Deamino-NAD+ + Ammonium -> AMP + H+ + NAD+ + Diphosphate  (cytosol)
   Genes: 1116034.3.1935.peg

7. NAD Synthase (Glutamine-Hydrolysing) (NADS2), EC 6.3.5.1
   ATP + Deamino-NAD+ + L-glutamine + H2O -> AMP + L-glutamate + H+ + NAD+ + Diphosphate  (cytosol)
   Genes: WP_001388183.1

8. Deamino-NAD+ Nucleotidohydrolase (r0584), EC 3.6.1.9
   Deamino-NAD+ + H2O <-> AMP + 2 H+ + Nicotinate D-ribonucleotide  (cytosol)
   Genes: WP_001388735.1

9. Nicotinate-nucleotide dimethylbenzimidazole phosphoribosyltransferase (NNDMBRT), EC 2.4.2.21
   5,6-Dimethylbenzimidazole + Nicotinate D-ribonucleotide -> N1-(5-Phospho-alpha-D-ribosyl)-5,6-dimethylbenzimidazole + H+ + Nicotinate  (cytosol)
   Genes: EC2872800_RS12535 or WP_001193773.1

10. NAPRTase (NAPRT), EC 2.4.2.11
   H+ + Nicotinate + 5-Phospho-alpha-D-ribose 1-diphosphate -> Nicotinate D-ribonucleotide + Diphosphate  (cytosol)
   Genes: WP_001297200.1 or EC2872800_RS17685

11. Nicotinate D-Ribonucleotide Phosphohydrolase (NT5C), EC 3.1.3.-, 3.1.3.5
   H2O + Nicotinate D-ribonucleotide -> Nicotinate D-ribonucleoside + phosphate  (cytosol)
   Genes: EC2872800_RS20285

12. nucleotide phosphatase (NP1_r), EC 2.4.2.1
   H+ + Nicotinate + alpha-D-Ribose 1-phosphate <-> Nicotinate D-ribonucleoside + phosphate  (cytosol)
   Genes: (EC2872800_RS22650 or EC2872800_RS00245) or (WP_000224877.1 or WP_001704360.1)

13. L-aspartate oxidase (ASPO6), EC 1.4.3.16
   L-aspartate + O2 -> Hydrogen peroxide + H+ + Iminoaspartate  (cytosol)
   Genes: 1116034.3.3000.peg

14. NAD diphosphatase (NADDP), EC 3.6.1.22, 3.6.1.9
   H2O + NAD+ -> AMP + 2 H+ + NMN  (cytosol)
   Genes: WP_001388735.1

15. nicotinamide-nucleotide adenylyltransferase (NMNAT), EC 2.7.7.1, 2.7.7.18
   ATP + H+ + NMN -> NAD+ + Diphosphate  (cytosol)
   Genes: EC2872800_RS00215 or EC2872800_RS19275

16. NMN phosphatase (NMNPH), EC 3.1.3.2
   ADP + H+ + NMN -> ATP + N-Ribosylnicotinamide  (cytosol)
   Genes: EC2872800_RS00215 or EC2872800_RS22465

17. Purine-Nucleoside Phosphorylase (PNP), EC 2.4.2.-, 2.4.2.1
   phosphate + N-Ribosylnicotinamide <-> H+ + Nicotinamide + alpha-D-Ribose 1-phosphate  (cytosol)
   Genes: (EC2872800_RS00245 or EC2872800_RS22650) or (WP_000224877.1 or WP_001704360.1)

18. nicotinamidase (NNAM), EC 3.5.1.19
   H2O + Nicotinamide -> Nicotinate + Ammonium  (cytosol)
   Genes: EC2872800_RS14210

19. NAD Kinase (NADK), EC 2.7.1.23
   ATP + NAD+ -> ADP + H+ + NADP+  (cytosol)
   Genes: EC2872800_RS09260

20. NAD kinase (dTTP) (NADK2), EC 2.7.1.23
   dTTP + NAD+ -> dTDP + H+ + NADP+  (cytosol)
   Genes: EC2872800_RS09260

21. NADP phosphatase (NADPPPS), EC 3.1.3.-, 3.1.3.1, 3.1.3.2
   H2O + NADP+ -> NAD+ + phosphate  (cytosol)
   Genes: WP_001388000.1

22. NAD(P) transhydrogenase (B-specific) (THD1), EC 1.6.1.1
   NAD+ + NADPH <-> NADH + NADP+  (cytosol)
   Genes: (WP_001120810.1 or EC2872800_RS02265) or EC2872800_RS15015 or (WP_000014033.1 or EC2872800_RS15020)